A KEGG organism pathway
Organism: Kluyvera ascorbata (Prokaryotes > Bacteria > Enterobacteria > Kluyvera) (part 2 of 2)
Projected from a reference pathway through KEGG orthologs, so not all of it need apply to this organism.

Reaction sequence 11
3) Quinolinate => Nicotinate D-ribonucleotide. Nicotinate D-ribonucleotide + Diphosphate + CO2 <=> Quinolinate + 5-Phospho-alpha-D-ribose 1-diphosphate (R03348, EC 2.4.2.19). Catalysed by nicotinate-nucleotide pyrophosphorylase (carboxylating): KATP_37690.
4) Nicotinate D-ribonucleotide => Deamino-NAD+. ATP + Nicotinate D-ribonucleotide <=> Diphosphate + Deamino-NAD+ (R03005, EC 2.7.7.18). Catalysed by nicotinate-nucleotide adenylyltransferase: nadD (KATP_32330).
5) Deamino-NAD+ => NAD+. ATP + Deamino-NAD+ + Ammonia <=> AMP + Diphosphate + NAD+ (R00189, EC 6.3.1.5). Catalysed by NAD+ synthase: nadE (KATP_25850).

Reaction sequence 12
1) D-Erythrose 4-phosphate <=> 4-Phospho-D-erythronate. D-Erythrose 4-phosphate + NAD+ + H2O <=> 4-Phospho-D-erythronate + NADH + H+ (R01825, EC 1.2.1.72). Catalysed by D-erythrose 4-phosphate dehydrogenase: epd (KATP_07730).
2) 4-Phospho-D-erythronate <=> 2-Oxo-3-hydroxy-4-phosphobutanoate. 4-Phospho-D-erythronate + NAD+ <=> 2-Oxo-3-hydroxy-4-phosphobutanoate + NADH + H+ (R04210, EC 1.1.1.290). Catalysed by erythronate-4-phosphate dehydrogenase: pdxB (KATP_13520).
3) 2-Oxo-3-hydroxy-4-phosphobutanoate <=> O-Phospho-4-hydroxy-L-threonine. O-Phospho-4-hydroxy-L-threonine + 2-Oxoglutarate <=> 2-Oxo-3-hydroxy-4-phosphobutanoate + L-Glutamate (R05085, EC 2.6.1.52). Catalysed by phosphoserine aminotransferase: serC (KATP_30010).
4) O-Phospho-4-hydroxy-L-threonine => 2-Amino-3-oxo-4-phosphonooxybutyrate. O-Phospho-4-hydroxy-L-threonine + NAD+ <=> 2-Amino-3-oxo-4-phosphonooxybutyrate + NADH + H+ (R05681, EC 1.1.1.262). Catalysed by 4-hydroxythreonine-4-phosphate dehydrogenase: pdxA (KATP_38210).
5) 2-Amino-3-oxo-4-phosphonooxybutyrate => 3-Amino-2-oxopropyl phosphate. 2-Amino-3-oxo-4-phosphonooxybutyrate <=> 3-Amino-2-oxopropyl phosphate + CO2 (R07406, EC 1.1.1.262). Catalysed by 4-hydroxythreonine-4-phosphate dehydrogenase: pdxA.
6) 3-Amino-2-oxopropyl phosphate => Pyridoxine phosphate. 3-Amino-2-oxopropyl phosphate + 1-Deoxy-D-xylulose 5-phosphate <=> Pyridoxine phosphate + Orthophosphate + 2 H2O (R05838, EC 2.6.99.2). Catalysed by pyridoxine 5-phosphate synthase: pdxJ (KATP_11070).
7) Pyridoxine phosphate => Pyridoxal phosphate. Pyridoxine phosphate + Oxygen <=> Hydrogen peroxide + Pyridoxal phosphate (R00278, EC 1.4.3.5). Catalysed by pyridoxamine 5'-phosphate oxidase: pdxH (KATP_23790).

Reaction sequence 13
1) L-Glutamine => Carbamoyl phosphate. 2 ATP + L-Glutamine + HCO3- + H2O <=> 2 ADP + Orthophosphate + L-Glutamate + Carbamoyl phosphate (R00575, EC 6.3.5.5). Catalysed by carbamoyl-phosphate synthase large subunit: carB (KATP_38430); carbamoyl-phosphate synthase small subunit: carA (KATP_38440).
2) Carbamoyl phosphate => N-Carbamoyl-L-aspartate. Carbamoyl phosphate + L-Aspartate <=> Orthophosphate + N-Carbamoyl-L-aspartate (R01397, EC 2.1.3.2). Catalysed by aspartate carbamoyltransferase catalytic subunit: pyrB (KATP_40200); aspartate carbamoyltransferase regulatory subunit: pyrI (KATP_40210).
3) N-Carbamoyl-L-aspartate => (S)-Dihydroorotate. (S)-Dihydroorotate + H2O <=> N-Carbamoyl-L-aspartate (R01993, EC 3.5.2.3). Catalysed by dihydroorotase: pyrC (KATP_28230), KATP_40350.
4) (S)-Dihydroorotate => Orotate. (S)-Dihydroorotate + Quinone <=> Orotate + Hydroquinone (R01868, EC 1.3.5.2). Catalysed by dihydroorotate dehydrogenase: pyrD (KATP_29750).
5) Orotate + 5-Phospho-alpha-D-ribose 1-diphosphate => Orotidine 5'-phosphate. Orotidine 5'-phosphate + Diphosphate <=> Orotate + 5-Phospho-alpha-D-ribose 1-diphosphate (R01870, EC 2.4.2.10). Catalysed by orotate phosphoribosyltransferase: pyrE (KATP_01220).
6) Orotidine 5'-phosphate => UMP. Orotidine 5'-phosphate <=> UMP + CO2 (R00965, EC 4.1.1.23). Catalysed by orotidine-5'-phosphate decarboxylase: pyrF (KATP_25190).

Reaction sequence 14
1) UMP <=> UDP. ATP + UMP <=> ADP + UDP (R00158, EC 2.7.4.22). Catalysed by uridylate kinase: pyrH (KATP_37040).
2) UDP <=> UTP. ATP + UDP <=> ADP + UTP (R00156, EC 2.7.4.6). Catalysed by nucleoside-diphosphate kinase: ndk (KATP_11530).
3) UTP => CTP. ATP + UTP + Ammonia <=> ADP + Orthophosphate + CTP (R00571, EC 6.3.4.2). Catalysed by CTP synthase: pyrG (KATP_09240). Alternatively: ATP + UTP + L-Glutamine + H2O <=> ADP + Orthophosphate + CTP + L-Glutamate (R00573, EC 6.3.4.2). Catalysed by CTP synthase: pyrG.
4) CTP <=> CDP. ATP + CDP <=> ADP + CTP (R00570, EC 2.7.4.6). Catalysed by nucleoside-diphosphate kinase: ndk.

Reaction sequence 15
1) L-Valine <=> 3-Methyl-2-oxobutanoic acid. L-Valine + 2-Oxoglutarate <=> 3-Methyl-2-oxobutanoic acid + L-Glutamate (R01214, EC 2.6.1.42). Catalysed by branched-chain amino acid aminotransferase: ilvE (KATP_43870).
2) 3-Methyl-2-oxobutanoic acid => 2-Dehydropantoate. 5,10-Methylenetetrahydrofolate + 3-Methyl-2-oxobutanoic acid + H2O <=> Tetrahydrofolate + 2-Dehydropantoate (R01226, EC 2.1.2.11). Catalysed by 3-methyl-2-oxobutanoate hydroxymethyltransferase: panB (KATP_37320).
3) 2-Dehydropantoate => (R)-Pantoate. (R)-Pantoate + NADP+ <=> 2-Dehydropantoate + NADPH + H+ (R02472, EC 1.1.1.169). Catalysed by 2-dehydropantoate 2-reductase: KATP_34490.
4) New starting compound: L-Aspartate => beta-Alanine. L-Aspartate <=> beta-Alanine + CO2 (R00489, EC 4.1.1.11). Catalysed by aspartate 1-decarboxylase: panD (KATP_37340).
5) (R)-Pantoate + beta-Alanine => Pantothenate. ATP + (R)-Pantoate + beta-Alanine <=> AMP + Diphosphate + Pantothenate (R02473, EC 6.3.2.1). Catalysed by pantoate--beta-alanine ligase: panC (KATP_37330).

Reaction sequence 16
1) Pantothenate => D-4'-Phosphopantothenate. ATP + Pantothenate <=> ADP + D-4'-Phosphopantothenate (R03018, EC 2.7.1.33). Catalysed by type I pantothenate kinase: coaA (KATP_42970).
2) D-4'-Phosphopantothenate => (R)-4'-Phosphopantothenoyl-L-cysteine. CTP + D-4'-Phosphopantothenate + L-Cysteine <=> CMP + Diphosphate + (R)-4'-Phosphopantothenoyl-L-cysteine (R04231, EC 6.3.2.5). Catalysed by phosphopantothenoylcysteine decarboxylase / phosphopantothenate---cysteine ligase: KATP_01250.
3) (R)-4'-Phosphopantothenoyl-L-cysteine => Pantetheine 4'-phosphate. (R)-4'-Phosphopantothenoyl-L-cysteine <=> Pantetheine 4'-phosphate + CO2 (R03269, EC 4.1.1.36). Catalysed by phosphopantothenoylcysteine decarboxylase / phosphopantothenate---cysteine ligase: KATP_01250.
4) Pantetheine 4'-phosphate => Dephospho-CoA. ATP + Pantetheine 4'-phosphate <=> Diphosphate + Dephospho-CoA (R03035, EC 2.7.7.3). Catalysed by pantetheine-phosphate adenylyltransferase: coaD (KATP_01310).
5) Dephospho-CoA => CoA. ATP + Dephospho-CoA <=> ADP + CoA (R00130, EC 2.7.1.24). Catalysed by dephospho-CoA kinase: coaE (KATP_37740).

Reaction sequence 17
1) Pimeloyl-[acyl-carrier protein] => 8-Amino-7-oxononanoate. Pimeloyl-[acyl-carrier protein] + L-Alanine <=> 8-Amino-7-oxononanoate + Acyl-carrier protein + CO2 (R10124, EC 2.3.1.47). Catalysed by 8-amino-7-oxononanoate synthase: bioF (KATP_31320).
2) New starting compound: Pimeloyl-CoA => 8-Amino-7-oxononanoate. Pimeloyl-CoA + L-Alanine <=> 8-Amino-7-oxononanoate + CoA + CO2 (R03210, EC 2.3.1.47). Catalysed by 8-amino-7-oxononanoate synthase: bioF.
3) 8-Amino-7-oxononanoate => 7,8-Diaminononanoate. S-Adenosyl-L-methionine + 8-Amino-7-oxononanoate <=> S-Adenosyl-4-methylthio-2-oxobutanoate + 7,8-Diaminononanoate (R03231, EC 2.6.1.62). Catalysed by adenosylmethionine---8-amino-7-oxononanoate aminotransferase: bioA (KATP_31340).
4) 7,8-Diaminononanoate => Dethiobiotin. ATP + 7,8-Diaminononanoate + CO2 <=> ADP + Orthophosphate + Dethiobiotin (R03182, EC 6.3.3.3). Catalysed by dethiobiotin synthetase: bioD_1 (KATP_20920), bioD_2 (KATP_31300).
5) Dethiobiotin => Biotin. Dethiobiotin + Sulfur donor + 2 S-Adenosyl-L-methionine + 2 e- + 2 H+ <=> Biotin + 2 L-Methionine + 2 5'-Deoxyadenosine (R01078, EC 2.8.1.6). Catalysed by biotin synthase: bioB (KATP_31330).

Reaction sequence 18
1) GTP => (8S)-3',8-Cyclo-7,8-dihydroguanosine 5'-triphosphate. GTP + S-Adenosyl-L-methionine + Reduced acceptor <=> (8S)-3',8-Cyclo-7,8-dihydroguanosine 5'-triphosphate + 5'-Deoxyadenosine + L-Methionine + Acceptor (R09394, EC 4.1.99.22). Catalysed by GTP 3',8-cyclase: moaA (KATP_31240).
2) (8S)-3',8-Cyclo-7,8-dihydroguanosine 5'-triphosphate => Precursor Z. (8S)-3',8-Cyclo-7,8-dihydroguanosine 5'-triphosphate + H2O <=> Precursor Z + Diphosphate (R11372, EC 4.6.1.17). Catalysed by cyclic pyranopterin monophosphate synthase: moaC (KATP_31220).
3) Precursor Z => Molybdopterin. Precursor Z + 2 Thiocarboxy-[sulfur-carrier protein] <=> Molybdopterin + 2 Sulfur-carrier protein (R09395, EC 2.8.1.12). Catalysed by molybdopterin synthase catalytic subunit: moaE (KATP_31200).
4) Molybdopterin => Adenylated molybdopterin. ATP + Molybdopterin <=> Diphosphate + Adenylated molybdopterin (R09726, EC 2.7.7.75). Catalysed by molybdopterin adenylyltransferase: moaB (KATP_31230); molybdopterin adenylyltransferase: mogA (KATP_38720).
5) Adenylated molybdopterin => Molybdoenzyme molybdenum cofactor. Adenylated molybdopterin + Molybdate <=> Molybdoenzyme molybdenum cofactor + AMP + H2O (R09735, EC 2.10.1.1). Catalysed by molybdopterin molybdotransferase: KATP_30790.

Reaction sequence 19
1) IMP => N6-(1,2-Dicarboxyethyl)-AMP. GTP + IMP + L-Aspartate <=> GDP + Orthophosphate + N6-(1,2-Dicarboxyethyl)-AMP (R01135, EC 6.3.4.4). Catalysed by adenylosuccinate synthase: purA (KATP_41060).
2) N6-(1,2-Dicarboxyethyl)-AMP => AMP. N6-(1,2-Dicarboxyethyl)-AMP <=> Fumarate + AMP (R01083, EC 4.3.2.2). Catalysed by adenylosuccinate lyase: KATP_27480.
3) AMP => ADP. ATP + AMP <=> 2 ADP (R00127, EC 2.7.4.3). Catalysed by adenylate kinase: adk (KATP_33580).
4) ADP => ATP. ATP + NDP <=> ADP + Nucleoside triphosphate (R00331, EC 2.7.4.6). Catalysed by nucleoside-diphosphate kinase: ndk.

Reaction sequence 20
1) Octanoyl-[acp] => [Lipoyl-carrier protein E2]-N6-octanoyl-L-lysine. Octanoyl-[acp] + Lipoyl-carrier protein E2 <=> [Lipoyl-carrier protein E2]-N6-octanoyl-L-lysine + Acyl-carrier protein (R12427, EC 2.3.1.181). Catalysed by lipoyl(octanoyl) transferase: lipB (KATP_32420).
2) [Lipoyl-carrier protein E2]-N6-octanoyl-L-lysine => Enzyme N6-(dihydrolipoyl)lysine. [Lipoyl-carrier protein E2]-N6-octanoyl-L-lysine + [Fe-S] cluster scaffold protein carrying a [4Fe-4S]2+ cluster + 2 S-Adenosyl-L-methionine + 2 Reduced [2Fe-2S] ferredoxin + 8 H+ <=> Enzyme N6-(dihydrolipoyl)lysine + [Fe-S] cluster scaffold protein + 2 Hydrogen sulfide + 4 Fe2+ + 2 L-Methionine + 2 5'-Deoxyadenosine + 2 Oxidized [2Fe-2S] ferredoxin (R12423, EC 2.8.1.8). Catalysed by lipoyl synthase: lipA (KATP_32440).
3) From the substrate of step 1: Octanoyl-[acp] => [Glycine cleavage system H]-N6-octanoyl-L-lysine. Octanoyl-[acp] + Glycine cleavage system H <=> [Glycine cleavage system H]-N6-octanoyl-L-lysine + Acyl-carrier protein (R12428, EC 2.3.1.181). Catalysed by lipoyl(octanoyl) transferase: lipB.
4) [Glycine cleavage system H]-N6-octanoyl-L-lysine => Dihydrolipoylprotein. [Glycine cleavage system H]-N6-octanoyl-L-lysine + [Fe-S] cluster scaffold protein carrying a [4Fe-4S]2+ cluster + 2 S-Adenosyl-L-methionine + 2 Reduced [2Fe-2S] ferredoxin + 8 H+ <=> Dihydrolipoylprotein + [Fe-S] cluster scaffold protein + 2 Hydrogen sulfide + 4 Fe2+ + 2 L-Methionine + 2 5'-Deoxyadenosine + 2 Oxidized [2Fe-2S] ferredoxin (R12424, EC 2.8.1.8). Catalysed by lipoyl synthase: lipA.

Reaction sequence 21
1) L-Glutamate => gamma-L-Glutamyl-L-cysteine. ATP + L-Glutamate + L-Cysteine <=> ADP + Orthophosphate + gamma-L-Glutamyl-L-cysteine (R00894, EC 6.3.2.2). Catalysed by glutamate---cysteine ligase: gshA (KATP_10140).
2) gamma-L-Glutamyl-L-cysteine => Glutathione. ATP + gamma-L-Glutamyl-L-cysteine + Glycine <=> ADP + Orthophosphate + Glutathione (R00497, EC 6.3.2.3). Catalysed by glutathione synthase: gshB (KATP_07460).

Reaction sequence 22
1) Uroporphyrinogen III => Precorrin 2. Reaction R03194 (cysG, KATP_43430), as in step 6 of reaction sequence 9.
2) Precorrin 2 => Sirohydrochlorin. Reaction R03947 (cysG), as in step 7 of reaction sequence 9.
3) Sirohydrochlorin => Cobalt-sirohydrochlorin. Sirohydrochlorin + Cobalt ion <=> Cobalt-sirohydrochlorin + 2 H+ (R05807, EC 4.99.1.3). Catalysed by sirohydrochlorin cobaltochelatase: cbiK (KATP_08920).
4) Cobalt-sirohydrochlorin => Cobalt-factor III. Cobalt-sirohydrochlorin + S-Adenosyl-L-methionine <=> Cobalt-factor III + S-Adenosyl-L-homocysteine (R05808, EC 2.1.1.151). Catalysed by precorrin-2/cobalt-factor-2 C20-methyltransferase: cbiL (KATP_08930).
5) Cobalt-factor III => Cobalt-precorrin 4. S-Adenosyl-L-methionine + Cobalt-factor III + Reduced acceptor <=> S-Adenosyl-L-homocysteine + Cobalt-precorrin 4 + Acceptor (R11580, EC 2.1.1.272). Catalysed by precorrin-3B C17-methyltransferase / cobalt-factor III methyltransferase: cbiH (KATP_08900).
6) Cobalt-precorrin 4 => Cobalt-precorrin 5A. Cobalt-precorrin 4 + S-Adenosyl-L-methionine <=> Cobalt-precorrin 5A + S-Adenosyl-L-homocysteine (R05810, EC 2.1.1.271). Catalysed by precorrin-4/cobalt-precorrin-4 C11-methyltransferase: cbiF (KATP_08880).
7) Cobalt-precorrin 5A => Cobalt-precorrin 5B. Cobalt-precorrin 5A + H2O <=> Cobalt-precorrin 5B + Acetaldehyde (R07772, EC 3.7.1.12). Catalysed by cobalt-precorrin 5A hydrolase: cbiG (KATP_08890).
8) Cobalt-precorrin 5B => Cobalt-precorrin 6. Cobalt-precorrin 5B + S-Adenosyl-L-methionine <=> Cobalt-precorrin 6 + S-Adenosyl-L-homocysteine (R07773, EC 2.1.1.195). Catalysed by cobalt-precorrin-5B (C1)-methyltransferase: cbiD (KATP_08850).
9) Cobalt-precorrin 6 => Cobalt-dihydro-precorrin 6. Cobalt-precorrin 6 + NADH + H+ <=> Cobalt-dihydro-precorrin 6 + NAD+ (R05812, EC 1.3.1.106). Catalysed by precorrin-6A/cobalt-precorrin-6A reductase: cbiJ (KATP_08910).
10) Cobalt-dihydro-precorrin 6 => Cobalt-precorrin 7. Cobalt-dihydro-precorrin 6 + S-Adenosyl-L-methionine <=> Cobalt-precorrin 7 + S-Adenosyl-L-homocysteine + CO2 (R07774, EC 2.1.1.196). Catalysed by cobalt-precorrin-6B (C15)-methyltransferase: cbiT (KATP_08870).
11) Cobalt-precorrin 7 => Cobalt-precorrin 8. Cobalt-precorrin 7 + S-Adenosyl-L-methionine <=> Cobalt-precorrin 8 + S-Adenosyl-L-homocysteine (R07775, EC 2.1.1.289). Catalysed by cobalt-precorrin-7 (C5)-methyltransferase: cbiE (KATP_08860).
12) Cobalt-precorrin 8 <=> Cobyrinate (R05814, EC 5.4.99.60). Catalysed by precorrin-8X/cobalt-precorrin-8 methylmutase: cbiC (KATP_08840).
13) Cobyrinate => Cob(II)yrinate a,c diamide. Cobyrinate + 2 L-Glutamine + 2 ATP + 2 H2O <=> Cob(II)yrinate a,c diamide + 2 L-Glutamate + 2 ADP + 2 Orthophosphate (R05815, EC 6.3.5.11). Catalysed by cobyrinic acid a,c-diamide synthase: cbiA (KATP_08820).

Reaction sequence 23 (genes listed for only part of it)
1) Uroporphyrinogen III => Precorrin 2. Reaction R03194 (cysG, KATP_43430), as in step 6 of reaction sequence 9.
2) Precorrin 2 => Precorrin 3A. S-Adenosyl-L-methionine + Precorrin 2 <=> S-Adenosyl-L-homocysteine + Precorrin 3A + H+ (R03948, EC 2.1.1.130). Catalysed by precorrin-2/cobalt-factor-2 C20-methyltransferase: cbiL.
3) Precorrin 3A => Precorrin 3B. Reaction R05217. No gene is listed for this step.
4) Precorrin 3B => Precorrin 4. S-Adenosyl-L-methionine + Precorrin 3B <=> S-Adenosyl-L-homocysteine + Precorrin 4 (R05180, EC 2.1.1.131). Catalysed by precorrin-3B C17-methyltransferase / cobalt-factor III methyltransferase: cbiH.
5) Precorrin 4 => Precorrin 5. S-Adenosyl-L-methionine + Precorrin 4 <=> S-Adenosyl-L-homocysteine + Precorrin 5 (R05181, EC 2.1.1.133). Catalysed by precorrin-4/cobalt-precorrin-4 C11-methyltransferase: cbiF.
6) Precorrin 5 => Precorrin 6X. Reaction R05219. No gene is listed for this step.
7) Precorrin 6X => Precorrin 6Y. Precorrin 6Y + NADP+ <=> Precorrin 6X + NADPH + H+ (R05150, EC 1.3.1.54). Catalysed by precorrin-6A/cobalt-precorrin-6A reductase: cbiJ.
8) Precorrin 6Y => Precorrin 8X. Reaction R05149. No gene is listed for this step.
9) Precorrin 8X <=> Hydrogenobyrinate (R05177, EC 5.4.99.61). Catalysed by precorrin-8X/cobalt-precorrin-8 methylmutase: cbiC.
10) Hydrogenobyrinate => Hydrogenobyrinate a,c diamide. Hydrogenobyrinate + 2 L-Glutamine + 2 ATP + 2 H2O <=> Hydrogenobyrinate a,c diamide + 2 Orthophosphate + 2 L-Glutamate + 2 ADP (R05224, EC 6.3.5.9). Catalysed by cobyrinic acid a,c-diamide synthase: cbiA.
11) Hydrogenobyrinate a,c diamide => Cob(II)yrinate a,c diamide. Hydrogenobyrinate a,c diamide + Cobalt ion + ATP + H2O <=> Cob(II)yrinate a,c diamide + Orthophosphate + ADP + H+ (R05227, EC 6.6.1.2). Catalysed by cobaltochelatase CobS: KATP_47980.

Reaction sequence 24 (genes listed for only part of it)
1) Tetrahydrofolate => 5,10-Methylenetetrahydrofolate. 5,10-Methylenetetrahydrofolate + Glycine + H2O <=> Tetrahydrofolate + L-Serine (R00945, EC 2.1.2.1). Catalysed by glycine hydroxymethyltransferase: glyA1 (KATP_11250).
2) 5,10-Methylenetetrahydrofolate <=> 5,10-Methenyltetrahydrofolate. 5,10-Methylenetetrahydrofolate + NADP+ <=> 5,10-Methenyltetrahydrofolate + NADPH (R01220, EC 1.5.1.5). Catalysed by methylenetetrahydrofolate dehydrogenase (NADP+) / methenyltetrahydrofolate cyclohydrolase: folD (KATP_33140).
3) 5,10-Methenyltetrahydrofolate <=> 10-Formyltetrahydrofolate. 5,10-Methenyltetrahydrofolate + H2O <=> 10-Formyltetrahydrofolate + H+ (R01655, EC 3.5.4.9). Catalysed by methylenetetrahydrofolate dehydrogenase (NADP+) / methenyltetrahydrofolate cyclohydrolase: folD.
4) 10-Formyltetrahydrofolate => Tetrahydrofolate. Reaction R00943. No gene is listed for this step.

Further reactions
Coproporphyrin III => Fe-coproporphyrin III. Fe-coproporphyrin III + 2 H+ <=> Coproporphyrin III + Fe2+ (R11329, EC 4.99.1.9). Catalysed by protoporphyrin/coproporphyrin ferrochelatase: hemH.
D-Fructose 6-phosphate => D-Mannose 6-phosphate. D-Mannose 6-phosphate <=> D-Fructose 6-phosphate (R00772, EC 5.3.1.8). Catalysed by mannose-6-phosphate isomerase: KATP_23310, manA (KATP_26990).
D-Glucose 1-phosphate => UDP-glucose. UTP + D-Glucose 1-phosphate <=> Diphosphate + UDP-glucose (R00289, EC 2.7.7.9). Catalysed by UTP--glucose-1-phosphate uridylyltransferase: galF (KATP_15970), galU (KATP_18720).
UDP-glucose => UDP-glucuronate. UDP-glucose + H2O + 2 NAD+ <=> UDP-glucuronate + 2 NADH + 2 H+ (R00286, EC 1.1.1.22). Catalysed by UDPglucose 6-dehydrogenase: KATP_16050.
Thiamin monophosphate => Thiamine. Thiamin monophosphate + H2O <=> Thiamine + Orthophosphate (R02135, EC 3.1.3.1). Catalysed by alkaline phosphatase: KATP_34910.
3-Aminopropanal => beta-Alanine. 3-Aminopropanal + NAD+ + H2O <=> beta-Alanine + NADH + H+ (R00904, EC 1.2.1.3). Catalysed by aldehyde dehydrogenase (NAD+): KATP_13710.
8-Amino-7-(carboxyamino)nonanoate => Dethiobiotin. 8-Amino-7-(carboxyamino)nonanoate + ATP <=> Dethiobiotin + ADP + Orthophosphate (R12934, EC 6.3.3.3). Catalysed by dethiobiotin synthetase: bioD_1, bioD_2.
Chorismate => 4-Amino-4-deoxychorismate. Chorismate + L-Glutamine <=> 4-Amino-4-deoxychorismate + L-Glutamate (R01716, EC 2.6.1.85). Catalysed by para-aminobenzoate synthetase component II: KATP_03590; para-aminobenzoate synthetase component I: pabB (KATP_18090).
4-Amino-4-deoxychorismate => 4-Aminobenzoate. 4-Amino-4-deoxychorismate <=> 4-Aminobenzoate + Pyruvate (R05553, EC 4.1.3.38). Catalysed by 4-amino-4-deoxychorismate lyase: KATP_27740.
Phylloquinone => Phylloquinol. Phylloquinone + NADH + H+ <=> Phylloquinol + NAD+ (R03816, EC 1.6.5.2). Catalysed by NAD(P)H dehydrogenase (quinone): KATP_28940; NAD(P)H dehydrogenase (quinone): KATP_40700.
Heme => Heme O. Heme + H2O + trans,trans-Farnesyl diphosphate <=> Heme O + Diphosphate (R07411, EC 2.5.1.141). Catalysed by heme o synthase: cyoE (KATP_34370).
GTP => 7,8-Dihydroneopterin 3'-triphosphate. GTP + H2O <=> 7,8-Dihydroneopterin 3'-triphosphate + Formate (R00424, EC 3.5.4.16). Catalysed by GTP cyclohydrolase IA: folE.
7,8-Dihydroneopterin 3'-triphosphate => 6-Pyruvoyltetrahydropterin. 7,8-Dihydroneopterin 3'-triphosphate <=> 6-Pyruvoyltetrahydropterin + Triphosphate (R04286, EC 4.2.3.12). Catalysed by 6-pyruvoyltetrahydropterin/6-carboxytetrahydropterin synthase: KATP_09300.
4-Methyl-5-(2-phosphooxyethyl)thiazole + 4-Amino-5-hydroxymethyl-2-methylpyrimidine diphosphate => Thiamin monophosphate. 4-Amino-5-hydroxymethyl-2-methylpyrimidine diphosphate + 4-Methyl-5-(2-phosphooxyethyl)thiazole <=> Diphosphate + Thiamin monophosphate (R03223, EC 2.5.1.3). Catalysed by thiamine-phosphate pyrophosphorylase: thiE.
Menaquinone => Menaquinol. Menaquinone + H+ + NADH <=> Menaquinol + NAD+ (R02964, EC 1.6.5.2). Catalysed by NAD(P)H dehydrogenase (quinone): KATP_28940; NAD(P)H dehydrogenase (quinone): KATP_40700.
NAD+ => NADP+. ATP + NAD+ <=> ADP + NADP+ (R00104, EC 2.7.1.23). Catalysed by NAD+ kinase: ppnK (KATP_10590).
6-Hydroxymethyl-7,8-dihydropterin diphosphate => N-[(7,8-Dihydropterin-6-yl)methyl]-4-(beta-D-ribofuranosyl)aniline 5'-phosphate. 6-Hydroxymethyl-7,8-dihydropterin diphosphate + 4-(beta-D-Ribofuranosyl)aniline 5'-phosphate <=> N-[(7,8-Dihydropterin-6-yl)methyl]-4-(beta-D-ribofuranosyl)aniline 5'-phosphate + Diphosphate (R10339, EC 2.5.1.105). Catalysed by 7,8-dihydropterin-6-yl-methyl-4-(beta-D-ribofuranosyl)aminobenzene 5'-phosphate synthase: KATP_22300.
Dihydrofolate <=> Folate. Dihydrofolate + NAD+ <=> Folate + NADH + H+ (R02235, EC 1.5.1.3). Catalysed by dihydrofolate reductase: folA.
Folate => Tetrahydrofolate. Tetrahydrofolate + 2 NAD+ <=> Folate + 2 NADH + 2 H+ (R00937, EC 1.5.1.3). Catalysed by dihydrofolate reductase: folA.
Tetrahydrofolate <=> THF-L-glutamate. ATP + Tetrahydrofolate + L-Glutamate <=> ADP + Orthophosphate + THF-L-glutamate (R00942, EC 6.3.2.17). Catalysed by dihydrofolate synthase / folylpolyglutamate synthase: KATP_13570.
Folate => Tetrahydrofolate. Tetrahydrofolate + 2 NADP+ <=> Folate + 2 NADPH + 2 H+ (R00940, EC 1.5.1.3). Catalysed by dihydrofolate reductase: folA.
Dihydrofolate <=> Folate. Dihydrofolate + NADP+ <=> Folate + NADPH + H+ (R02236, EC 1.5.1.3). Catalysed by dihydrofolate reductase: folA.
4-Amino-5-hydroxymethyl-2-methylpyrimidine => 4-Amino-2-methyl-5-(phosphooxymethyl)pyrimidine. ATP + 4-Amino-5-hydroxymethyl-2-methylpyrimidine <=> ADP + 4-Amino-2-methyl-5-(phosphooxymethyl)pyrimidine (R03471, EC 2.7.1.49). Catalysed by hydroxymethylpyrimidine/phosphomethylpyrimidine kinase: KATP_15510.
5-(2-Hydroxyethyl)-4-methylthiazole => 4-Methyl-5-(2-phosphooxyethyl)thiazole. ATP + 5-(2-Hydroxyethyl)-4-methylthiazole <=> ADP + 4-Methyl-5-(2-phosphooxyethyl)thiazole (R04448, EC 2.7.1.50). Catalysed by hydroxyethylthiazole kinase: thiM (KATP_15500).
Enzyme N6-(dihydrolipoyl)lysine <=> Enzyme N6-(lipoyl)lysine. Enzyme N6-(dihydrolipoyl)lysine + NAD+ <=> Enzyme N6-(lipoyl)lysine + NADH + H+ (R07618, EC 1.8.1.4). Catalysed by dihydrolipoyl dehydrogenase: lpdA (KATP_37600).
Pyridoxal <=> Pyridoxal phosphate. ATP + Pyridoxal <=> ADP + Pyridoxal phosphate (R00174, EC 2.7.1.35). Catalysed by pyridoxine kinase: pdxK (KATP_12300), pdxY (KATP_23770).
L-Methionine => S-Adenosyl-L-methionine. Orthophosphate + Diphosphate + S-Adenosyl-L-methionine <=> ATP + L-Methionine + H2O (R00177, EC 2.5.1.6). Catalysed by S-adenosylmethionine synthetase: metK (KATP_07510).
Nicotinamide => Nicotinate. Nicotinamide + H2O <=> Nicotinate + Ammonia (R01268, EC 3.5.1.19). Catalysed by nicotinamidase/pyrazinamidase: KATP_26770.
Nicotinate => Nicotinate D-ribonucleotide. Nicotinate D-ribonucleotide + Diphosphate + ADP + Orthophosphate <=> Nicotinate + 5-Phospho-alpha-D-ribose 1-diphosphate + ATP + H2O + H+ (R01724, EC 6.3.4.21). Catalysed by nicotinate phosphoribosyltransferase: pncB (KATP_29780).
Cob(I)alamin => Cobamide coenzyme. ATP + Cob(I)alamin <=> Triphosphate + Cobamide coenzyme (R01492, EC 2.5.1.17). Catalysed by cob(I)alamin adenosyltransferase: KATP_25410.
Pyridoxine <=> Pyridoxine phosphate. ATP + Pyridoxine <=> ADP + Pyridoxine phosphate (R01909, EC 2.7.1.35). Catalysed by pyridoxine kinase: pdxK, pdxY.
L-Cysteine => [Enzyme]-S-sulfanylcysteine. [Enzyme]-cysteine + L-Cysteine <=> [Enzyme]-S-sulfanylcysteine + L-Alanine (R07460, EC 2.8.1.7). Catalysed by cysteine desulfurase: iscS (KATP_11410).
Octanoic acid => [Lipoyl-carrier protein E2]-N6-octanoyl-L-lysine. ATP + Octanoic acid + Lipoyl-carrier protein E2 <=> [Lipoyl-carrier protein E2]-N6-octanoyl-L-lysine + AMP + Diphosphate (R12429, EC 6.3.1.20). Catalysed by lipoate---protein ligase: lplA (KATP_38960).
7,8-Dihydrobiopterin => Tetrahydrobiopterin. Tetrahydrobiopterin + NADP+ <=> 7,8-Dihydrobiopterin + NADPH + H+ (R11765, EC 1.5.1.3). Catalysed by dihydrofolate reductase: folA.
THF-polyglutamate <=> THF-polyglutamate. ATP + THF-polyglutamate(n) + L-Glutamate <=> ADP + Orthophosphate + THF-polyglutamate(n+1) (R04241, EC 6.3.2.17). Catalysed by dihydrofolate synthase / folylpolyglutamate synthase: KATP_13570.

Other genes on the map
yhbT (KATP_05370): hypothetical protein [K24843]

The pathway described above: Biosynthesis of cofactors - Kluyvera ascorbata
KEGG pathway kas01240

Modules complete in this genome
Riboflavin biosynthesis, plants and bacteria, GTP => riboflavin/FMN/FAD (M00125)
Tetrahydrofolate biosynthesis, GTP => THF (M00126)
Thiamine biosynthesis, prokaryotes, AIR (+ DXP/tyrosine) => TMP/TPP (M00127)
Adenine ribonucleotide biosynthesis, IMP => ADP,ATP (M00049)
De novo pyrimidine biosynthesis, glutamine (+ PRPP) => UMP (M00051)
Pyrimidine ribonucleotide biosynthesis, UMP => UDP/UTP,CDP/CTP (M00052)
NAD biosynthesis, aspartate => quinolinate => NAD (M00115)
Menaquinone biosynthesis, chorismate (+ polyprenyl-PP) => menaquinol (M00116)
Ubiquinone biosynthesis, prokaryotes, chorismate (+ polyprenyl-PP) => ubiquinol (M00117)
Glutathione biosynthesis, glutamate => glutathione (M00118)
Pantothenate biosynthesis, valine/L-aspartate => pantothenate (M00119)
Coenzyme A biosynthesis, pantothenate => CoA (M00120)
Heme biosynthesis, plants and bacteria, glutamate => heme (M00121)
Cobalamin biosynthesis, cobyrinate a,c-diamide => cobalamin (M00122)
Biotin biosynthesis, pimeloyl-ACP/CoA => biotin (M00123)
Pyridoxal phosphate biosynthesis, erythrose-4P => pyridoxal-P (M00124)
Pimeloyl-ACP biosynthesis, BioC-BioH pathway, malonyl-ACP => pimeloyl-ACP (M00572)
Siroheme biosynthesis, glutamyl-tRNA => siroheme (M00846)
Lipoic acid biosynthesis, plants and bacteria, octanoyl-ACP => dihydrolipoyl-E2/H (M00881)
Molybdenum cofactor biosynthesis, GTP => molybdenum cofactor (M00880)
Ubiquinone biosynthesis, O2-independent, prokaryotes, chorismate (+ polyprenyl-PP) => ubiquinol (M00989)
